AGORA 1.03 Listeria monocytogenes FSL R2-561: genome-scale metabolic model of Listeria monocytogenes FSL R2-561
AGORA reconstructs the metabolism of human gut microbes semi-automatically (Magnusdottir et al. 2017, PMID 27893703).

The model has 1324 reactions, 1102 metabolites and 838 genes. Metabolites by compartment: cytosol 961, extracellular space 141.

Subsystems (reactions, genes):
- Glycerophospholipid metabolism: 164, 20
- Exchange/demand reaction: 155, 113
- Transport, extracellular: 147, 162
- Fatty acid synthesis: 143, 9
- Nucleotide interconversion: 61, 26
- Cell wall biosynthesis: 58, 30
- Vitamin B12 metabolism: 35, 22
- Valine, leucine, and isoleucine metabolism: 34, 19
- Glycolysis/gluconeogenesis: 30, 38
- Folate metabolism: 26, 21
- Pyrimidine synthesis: 25, 15
- Arginine and proline metabolism: 24, 20
- Methionine and cysteine metabolism: 19, 17
- Ubiquinone and other terpenoid-quinone biosynthesis: 19, 10
- Glycine, serine, alanine, and threonine metabolism: 19, 19
- Peptide metabolism: 18, 2
- Starch and sucrose metabolism: 17, 17
- Pyruvate metabolism: 16, 25
- NAD metabolism: 16, 12
- Pentose phosphate pathway: 16, 31
- Terpenoid backbone biosynthesis: 15, 12
- Histidine metabolism: 12, 12
- Citric acid cycle: 11, 7
- Purine synthesis: 11, 12
- Aminosugar metabolism: 11, 19
- Phenylalanine metabolism: 11, 13
- Pyrimidine catabolism: 11, 5
- Tryptophan metabolism: 10, 10
- CoA synthesis: 10, 10
- Alanine and aspartate metabolism: 10, 14
- Reactions with no subsystem: 10, 24
- Heme synthesis: 10, 11
- Inositol phosphate metabolism: 9, 7
- Glyoxylate and dicarboxylate metabolism: 9, 4
- Purine catabolism: 8, 7
- Fatty acid oxidation: 8, 5
- Lysine metabolism: 8, 7
- Fructose and mannose metabolism: 8, 10
- Urea cycle: 7, 4
- Glutamate metabolism: 7, 9
- Vitamin B2 metabolism: 7, 11
- Galactose metabolism: 7, 6
- Propanoate metabolism: 5, 9
- Butanoate metabolism: 5, 3
- Squalene and cholesterol synthesis: 5, 5
- Vitamin B6 metabolism: 4, 5
- Pentose and glucuronate interconversions: 4, 8
- Nucleotide salvage pathway: 4, 5
- Glutathione metabolism: 4, 5
- Cholesterol metabolism: 4, 6
- Bile acid metabolism: 4, 1
- Thiamine metabolism: 4, 6
- Tyrosine metabolism: 3, 2
- ROS detoxification: 3, 4
- Unassigned: 3, 3
- Biotin metabolism: 2, 3
- Oxidative phosphorylation: 2, 1
- Nucleotide sugar metabolism: 2, 2
- tRNA Charging: 2, 2
- Benzoate degradation: 1, 1
- beta-Alanine metabolism: 1, 1
- Aminobenzoate degradation: 1, 1
- Tetrahydrobiopterin metabolism: 1, 1
- Miscellaneous: 1, 0
- Biosynthesis of siderophore group nonribosomal peptides: 1, 1
- Lipoate metabolism: 1, 2
- Naphthalene degradation: 1, 1
- Plant polysaccharide degradation: 1, 1
- Lipopolysaccharide biosynthesis: 1, 1
- Others: 1, 1
- Sulfur metabolism: 1, 3

Biomass reaction biomass205: 0.0079397 10-Formyltetrahydrofolate + 0.0079397 2-Demethylmenaquinone 8 + 0.0079397 5-Methyltetrahydrofolate + 0.0079397 acyl carrier protein + 0.0018061 Peptidoglycan polymer (n subunits) + 0.0079397 Adenosylcobalamin + 0.0018061 Anteisoheptadecanoyllipoteichoic acid (n=24), linked, unsubstituted + 0.0018061 Anteisoheptadecanoyllipoteichoic acid (n=24), linked, N-acetyl-D-glucosamine + 0.0018061 Anteisoheptadecanoyllipoteichoic acid (n=24), linked, D-alanine substituted + 0.0018061 Anteisoheptadecanoyllipoteichoic acid (n=24), linked, glucose substituted + 0.26756 L-alanine + 0.0079397 S-Adenosyl-L-methionine + 0.1934 L-argininium(1+) + 0.14833 L-asparagine + 0.14833 L-aspartate(1-) + 41.2914 ATP + 0.0079397 calcium(2+) + 0.0079397 Chloride + 0.0085871 cardiolipin (tetraoctadecanoyl, n-C18:0) + 0.0085871 cardiolipin (14-methyl-hexadecanoyl, anteiso-C17) + 0.0085871 cardiolipin (15-methyl-hexadecanoyl, iso-C17) + 0.0079397 Coenzyme A + 0.0079397 Co2+ + 0.026124 CTP + 0.0079397 Cu2+ + 0.056954 L-cysteine + 0.013437 dATP + 0.013437 dCTP + 0.013437 dGTP + DNA replication + 0.013437 dTTP + 0.0079397 Flavin adenine dinucleotide oxidized + 0.0079397 Fe2+ + 0.0079397 Fe3+ + 0.26101 L-glutamine + 0.26101 L-glutamate(1-) + 0.40933 Glycine + 0.0018061 glycerol teichoic acid (n=45), linked, unsubstituted + 0.0018061 glycerol teichoic acid (n=45), linked, D-ala substituted + 0.0018061 glycerol teichoic acid (n=45), linked, glucose substituted + 0.0079397 Reduced glutathione + 0.042403 GTP + 37.16 Water + 0.081948 L-histidine + 0.0018061 Isoheptadecanoyllipoteichoic acid (n=24), linked, unsubstituted + 0.0018061 Isoheptadecanoyllipoteichoic acid (n=24), linked, N-acetyl-D-glucosamine + 0.0018061 Isoheptadecanoyllipoteichoic acid (n=24), linked, D-alanine substituted + 0.0018061 Isoheptadecanoyllipoteichoic acid (n=24), linked, glucose substituted + 0.27043 L-isoleucine + 0.0079397 potassium + 0.34746 L-leucine + 0.3237 L-lysinium(1+) + 0.1135 L-methionine + 0.0079397 magnesium + 0.0079397 Mn2+ + 0.0079397 Menaquinone 8 + 0.0079397 Nicotinamide adenine dinucleotide + 0.0079397 Nicotinamide adenine dinucleotide phosphate + 0.0085871 phosphatidylethanolamine (dioctadecanoyl, n-C18:0) + 0.0085871 Phosphatidylethanolamine (14-methyl-hexadecanoyl, anteiso-C17) + 0.0085871 Phosphatidylethanolamine (15-methyl-hexadecanoyl, iso-C17) + 0.0085871 Phosphatidylglycerol (dioctadecanoyl, n-C18:0) + 0.0085871 Phosphatidylglycerol (14-methyl-hexadecanoyl, anteiso-C17) + 0.0085871 Phosphatidylglycerol (15-methyl-hexadecanoyl, iso-C17) + 0.17619 L-phenylalanine + 0.0079397 Protoheme + 0.16103 L-proline + Protein biosynthesis + 0.0079397 Putrescine + 0.0079397 Pyridoxal 5-phosphate + 0.0079397 Ubiquinone-8 + 0.0079397 Riboflavin + RNA transcription + 0.21675 L-serine + 0.0079397 Siroheme + 0.0079397 sulfate + 0.0079397 Spermidine + 0.0018061 Stearoyllipoteichoic acid (n=24), linked, unsubstituted + 0.0018061 Stearoyllipoteichoic acid (n=24), linked, N-acetyl-D-glucosamine + 0.0018061 Stearoyllipoteichoic acid (n=24), linked, D-alanine substituted + 0.0018061 Stearoyllipoteichoic acid (n=24), linked, glucose substituted + 0.0018061 minor teichoic acid (acetylgalactosamine glucose phosphate, n=30) + 0.0079397 5,6,7,8-Tetrahydrofolate + 0.0079397 Thiamine diphosphate + 0.18684 L-threonine + 0.054496 L-tryptophan + 0.11104 L-tyrosine + 0.0018061 Undecaprenyl diphosphate + 0.028225 UTP + 0.30772 L-valine + 0.0079397 Zinc => 0.0072242 Peptidoglycan polymer (n-1 subunits) + 41.257 ADP + 0.0079397 apoprotein + Produced biomass + 0.0079397 Cobinamide + 0.0079397 5,6-Dimethylbenzimidazole + 41.257 proton + 41.2491 hydrogenphosphate + 0.18489 Diphosphate